One subsystem of AGORA 1.03 Alcaligenes faecalis subsp. faecalis NCIB 8687, a genome-scale metabolic model of Alcaligenes faecalis subsp. faecalis NCIB 8687: 18 reactions and 14 genes.

- L-aspartate(1-) + H2O + O2 => Hydrogen peroxide + Ammonium + Oxaloacetate in the cytosol. L-aspartate oxidase (EC 1.4.3.16, 1.4.3.2), encoded by g.24921.CDS.1347.
- L-aspartate(1-) + Fumarate => H+ + Iminoaspartate + Succinate in the cytosol. L-aspartate oxidase (EC 1.5.99), no gene assigned.
- Dihydroxyacetone phosphate + Iminoaspartate => 2 H2O + phosphate + quinolinate(2-) in the cytosol. quinolinate synthase (EC 2.5.1.72), encoded by 1156918.4.peg.1081.
- 2 H+ + 5-Phospho-alpha-D-ribose 1-diphosphate + quinolinate(2-) => CO2 + Nicotinate D-ribonucleotide + Diphosphate in the cytosol. Nicotinate-Nucleotide Diphosphorylase (Carboxylating) (EC 2.4.2.19), encoded by 1156918.4.peg.2894.
- ATP + H+ + Nicotinate D-ribonucleotide => Deamino-NAD+ + Diphosphate in the cytosol. Nicotinate-Nucleotide Adenylyltransferase (EC 2.7.7.1, 2.7.7.18), encoded by 1156918.4.peg.2005.
- ATP + Deamino-NAD+ + Ammonium => AMP + H+ + NAD+ + Diphosphate in the cytosol. NAD synthase (nh3) (EC 6.3.1.5, 6.3.5.1), encoded by 1156918.4.peg.2721.
- ATP + Deamino-NAD+ + L-glutamine + H2O => AMP + L-glutamate(1-) + H+ + NAD+ + Diphosphate in the cytosol. NAD Synthase (Glutamine-Hydrolysing) (EC 6.3.5.1), no gene assigned.
- 5,6-Dimethylbenzimidazole + Nicotinate D-ribonucleotide => N1-(5-Phospho-alpha-D-ribosyl)-5,6-dimethylbenzimidazole + H+ + Nicotinate in the cytosol. Nicotinate-nucleotide dimethylbenzimidazole phosphoribosyltransferase (EC 2.4.2.21), encoded by unknown gene.
- H+ + Nicotinate + 5-Phospho-alpha-D-ribose 1-diphosphate => Nicotinate D-ribonucleotide + Diphosphate in the cytosol. NAPRTase (EC 2.4.2.11), encoded by g.24921.CDS.1477.
- H2O + Nicotinate D-ribonucleotide => Nicotinate D-ribonucleoside + phosphate in the cytosol. Nicotinate D-Ribonucleotide Phosphohydrolase (EC 3.1.3.-, 3.1.3.5), encoded by g.24921.CDS.5.
- L-aspartate(1-) + O2 => Hydrogen peroxide + H+ + Iminoaspartate in the cytosol. L-aspartate oxidase (EC 1.4.3.16), encoded by g.24921.CDS.1347.
- L-aspartate(1-) + FMN => Reduced FMN + H+ + Iminoaspartate in the cytosol. L-aspartate oxidase, encoded by 1156918.4.peg.1082.
- ATP + NAD+ => ADP + H+ + NADP+ in the cytosol. NAD Kinase (EC 2.7.1.23), encoded by g.24921.CDS.2139.
- dTTP + NAD+ => dTDP + H+ + NADP+ in the cytosol. NAD kinase (dTTP) (EC 2.7.1.23), encoded by g.24921.CDS.2139.
- ATP + H+ + NMN => NAD+ + Diphosphate in the cytosol. nicotinamide-nucleotide adenylyltransferase (EC 2.7.7.1, 2.7.7.18), encoded by g.24921.CDS.2182.
- ADP + H+ + NMN => ATP + N-Ribosylnicotinamide in the cytosol. NMN phosphatase, encoded by g.24921.CDS.969.
- NAD+ + NADPH <=> NADH + NADP+ in the cytosol. NAD(P) transhydrogenase (B-specific), encoded by ((g.24921.CDS.1814 or g.24921.CDS.1742)) or ((g.24921.CDS.1889)).
- 2 H+ [extracellular space] + NADH [cytosol] + NADP+ [cytosol] => 2 H+ [cytosol] + NAD+ [cytosol] + NADPH [cytosol]. NAD(P) transhydrogenase (EC 1.6.1.1), encoded by (g.24921.CDS.1742 or g.24921.CDS.1814) and (g.24921.CDS.1889).

Subsystem: NAD metabolism